One subsystem of Path2Models BMID000000141417, a genome-scale metabolic model of Chlorobium chlorochromatii (strain CaD3): 28 reactions and 31 genes.
The model assigns no subsystems; reactions are grouped by the KEGG pathway of their KEGG reaction, so a group may be only a fragment of its pathway. Arrows are two-way because the pipeline did not curate directions.

1. L-serine hydro-lyase (adding homocysteine; L-cystathionine-forming), EC 4.2.1.22
   H2O + L-cystathionine dizwitterion ⇌ homocysteine zwitterion + L-serine  (intracellular)
   Genes: Cag_1634

2. 5-Methyltetrahydrofolate:L-homocysteine S-methyltransferase, EC 2.1.1.13, 2.1.1.14
   L-methionine zwitterion + (6S)-5,6,7,8-tetrahydrofolate ⇌ homocysteine zwitterion + 5-methyltetrahydrofolate(2-)  (intracellular)
   Genes: Cag_1692 or MetaCyc_GHBW_1708_MONOMER

3. S-Adenosyl-L-homocysteine hydrolase, EC 3.3.1.1
   S-adenosyl-L-homocysteine + H2O ⇌ homocysteine zwitterion + adenosine  (intracellular)
   Genes: Cag_1548 or MetaCyc_GHBW_1564_MONOMER

4. O4-succinyl-L-homoserine:hydrogen sulfide S-(3-amino-3-carboxypropyl)transferase, EC 2.5.1.-, 2.5.1.48, 4.2.99.9
   O-succinyl-L-homoserinate(1-) + hydrogen sulfide ⇌ homocysteine zwitterion + succinate(2-)  (intracellular)
   Genes: Cag_1264

5. O-acetyl-L-homoserine acetate-lyase (L-homocysteine forming), EC 2.5.1.49
   H(+) + thioredoxin + trioxidosulfanidosulfate(1-) + O-acetyl-L-homoserine zwitterion ⇌ homocysteine zwitterion + thioredoxin disulfide + acetate + HSO(3)(-)  (intracellular)
   Genes: Cag_1264 or Cag_1257

6. O3-acetyl-L-serine:hydrogen-sulfide 2-amino-2-carboxyethyltransferase, EC 2.5.1.47, 2.5.1.49, 2.5.1.65, 4.2.99.8
   acetate + L-cysteine zwitterion ⇌ O-acetyl-L-serine zwitterion + hydrogen sulfide  (intracellular)
   Genes: Cag_1258 or MetaCyc_GHBW_1269_MONOMER

7. acetyl-CoA:L-serine O-acetyltransferase, EC 2.3.1.30
   CoA + O-acetyl-L-serine zwitterion ⇌ acetyl-CoA(4-) + L-serine  (intracellular)
   Genes: Cag_1261 or MetaCyc_GHBW_1272_MONOMER

8. Acetyl-CoA:L-homoserine O-acetyltransferase, EC 2.3.1.31
   CoA + O-acetyl-L-homoserine zwitterion ⇌ acetyl-CoA(4-) + L-homoserine zwitterion  (intracellular)
   Genes: Cag_1206 or MetaCyc_GHBW_1217_MONOMER

9. L-Homoserine:NAD+ oxidoreductase, EC 1.1.1.3
   H(+) + NADH(2-) + L-aspartate 4-semialdehyde ⇌ L-homoserine zwitterion + NAD(+)  (intracellular)
   Genes: Cag_0142

10. L-homoserine:NADP+ oxidoreductase, EC 1.1.1.3
   H(+) + L-aspartate 4-semialdehyde + NADPH ⇌ L-homoserine zwitterion + NADP(+)  (intracellular)
   Genes: Cag_0142 or MetaCyc_GHBW_148_MONOMER

11. L-Aspartate-4-semialdehyde:NADP+ oxidoreductase (phosphorylating), EC 1.2.1.11
   H(+) + 4-phosphonato-L-aspartic acid(2-) + NADPH ⇌ L-aspartate 4-semialdehyde + NADP(+) + phosphate  (intracellular)
   Genes: Cag_0282 or MetaCyc_GHBW_288_MONOMER

12. O3-Acetyl-L-serine acetate-lyase (adding hydrogen sulfide), EC 2.5.1.47, 2.5.1.48
   H(+) + S-sulfo-L-cysteine + acetate ⇌ trioxidosulfanidosulfate(1-) + O-acetyl-L-serine zwitterion  (intracellular)
   Genes: MetaCyc_GHBW_1269_MONOMER

13. O-acetyl-L-homoserine:hydrogen sulfide S-(3-amino-3-carboxypropyl)transferase, EC 2.5.1.49, 4.2.99.10, 4.2.99.8
   O-acetyl-L-homoserine zwitterion + hydrogen sulfide ⇌ homocysteine zwitterion + acetate  (intracellular)
   Genes: Cag_1257 or Cag_1264 or MetaCyc_GHBW_1268_MONOMER

14. O-Acetyl-L-homoserine succinate-lyase (adding cysteine), EC 2.5.1.48, 2.5.1.49, 4.2.99.9
   H(+) + acetate + L-cystathionine dizwitterion ⇌ L-cysteine zwitterion + O-acetyl-L-homoserine zwitterion  (intracellular)
   Genes: Cag_1264

15. L-cysteine:2-oxoglutarate aminotransferase, EC 2.6.1.1
   2-oxoglutarate + L-cysteine zwitterion ⇌ 3-mercaptopyruvate + glutamate(1-)  (intracellular)
   Genes: Cag_1440

16. L-Cysteine:2-oxoglutarate aminotransferase, EC 2.6.1.1, 2.6.1.3
   2-oxoglutarate + L-cysteine zwitterion ⇌ 3-mercaptopyruvate + L-glutamate  (intracellular)
   Genes: Cag_1440

17. L-cysteate:2-oxoglutarate aminotransferase, EC 2.6.1.1
   2-oxoglutarate + L-cysteate(1-) ⇌ 3-sulfonatopyruvate(2-) + L-glutamate  (intracellular)
   Genes: Cag_1440 or MetaCyc_GHBW_808_MONOMER or MetaCyc_GHBW_1034_MONOMER or MetaCyc_GHBW_1453_MONOMER

18. 3-sulfino-L-alanine:2-oxoglutarate aminotransferase, EC 2.6.1.-, 2.6.1.1
   2-oxoglutarate + 3-sulfino-L-alanine ⇌ 3-sulfinyl-pyruvate + L-glutamate  (intracellular)
   Genes: Cag_1440

19. O-Succinyl-L-homoserine succinate-lyase (adding cysteine), EC 2.5.1.48, 4.2.99.9
   H(+) + succinate(2-) + L-cystathionine dizwitterion ⇌ L-cysteine zwitterion + O-succinyl-L-homoserinate(1-)  (intracellular)
   Genes: Cag_1264 or MetaCyc_GHBW_1275_MONOMER

20. O-Succinyl-L-homoserine succinate-lyase (deaminating; 2-oxobutanoate-forming), EC 2.5.1.48, 4.2.99.9
   H(+) + H2O + O-succinyl-L-homoserinate(1-) ⇌ 2 H(+) + NH4(+) + 2-oxobutanoate + succinate(2-)  (intracellular)
   Genes: Cag_1264 or MetaCyc_GHBW_1275_MONOMER

21. L-cystathionine L-homocysteine-lyase (deaminating; pyruvate-forming), EC 4.4.1.8
   H2O + L-cystathionine dizwitterion ⇌ homocysteine zwitterion + NH4(+) + pyruvate  (intracellular)
   Genes: MetaCyc_GHBW_1275_MONOMER

22. S-Adenosyl-L-methionine:L-homocysteine S-methyltransferase, EC 2.1.1.-, 2.1.1.10
   H(+) + S-adenosyl-L-homocysteine + L-methionine zwitterion ⇌ homocysteine zwitterion + S-adenosyl-L-methionine  (intracellular)
   Genes: Cag_1692

23. ATP:L-methionine S-adenosyltransferase, EC 2.5.1.6
   H2O + ATP + L-methionine zwitterion ⇌ diphosphate(3-) + S-adenosyl-L-methionine + phosphate  (intracellular)
   Genes: Cag_1547 or MetaCyc_GHBW_1563_MONOMER

24. S-Adenosyl-L-methionine:DNA (cytosine-5-)-methyltransferase, EC 2.1.1.37
   H(+) + a DNA 5-methylcytosine + S-adenosyl-L-homocysteine ⇌ DNA-Cytosines + S-adenosyl-L-methionine  (intracellular)
   Genes: Cag_1628 or MetaCyc_GHBW_1644_MONOMER

25. Trimethylaminoacetate:L-homosysteine S-methyltransferase, EC 2.1.1.5
   homocysteine zwitterion + betaine ⇌ N,N-dimethylglycine zwitterion + L-methionine zwitterion  (intracellular)
   Genes: Cag_1692

26. 5-Methyltetrahydropteroyltri-L-glutamate:L-homocysteine S-methyltransferase, EC 2.1.1.14
   homocysteine zwitterion + 5-methyltetrahydropteroyltri-L-glutamate(4-) ⇌ tetrahydropteroyltri-L-glutamate(4-) + L-methionine zwitterion  (intracellular)
   Genes: Cag_1692

27. ATP:L-aspartate 4-phosphotransferase, EC 2.7.2.4
   ATP + L-aspartate(1-) ⇌ 4-phosphonato-L-aspartic acid(2-) + ADP  (intracellular)
   Genes: Cag_0142 or Cag_2023 or MetaCyc_GHBW_2037_MONOMER

28. 5-Methylthio-5-deoxy-D-ribose-1-phosphate ketol-isomerase, EC 5.3.1.23
   S-methyl-5-thio-alpha-D-ribose 1-phosphate(2-) ⇌ S-methyl-5-thio-D-ribulose 1-phosphate(2-)  (intracellular)
   Genes: Cag_1355 or MetaCyc_GHBW_1370_MONOMER

Genes: Cag_1634, Cag_0142, Cag_2023, MetaCyc_GHBW_2037_MONOMER, Cag_0282, MetaCyc_GHBW_288_MONOMER, MetaCyc_GHBW_148_MONOMER, Cag_1355, MetaCyc_GHBW_1370_MONOMER, Cag_1692, MetaCyc_GHBW_1708_MONOMER, Cag_1547, MetaCyc_GHBW_1563_MONOMER, Cag_1548, MetaCyc_GHBW_1564_MONOMER, Cag_1628, MetaCyc_GHBW_1644_MONOMER, Cag_1264, Cag_1258, MetaCyc_GHBW_1269_MONOMER, Cag_1261, MetaCyc_GHBW_1272_MONOMER, Cag_1440, MetaCyc_GHBW_808_MONOMER, MetaCyc_GHBW_1034_MONOMER, MetaCyc_GHBW_1453_MONOMER, Cag_1206, MetaCyc_GHBW_1217_MONOMER, MetaCyc_GHBW_1275_MONOMER, Cag_1257, MetaCyc_GHBW_1268_MONOMER

Subsystem: Cysteine and methionine metabolism